Acinetobacter baumannii AYE_GCF_000069245.1.seed (wupeng1998/PEAR), a genome-scale metabolic model of Acinetobacter baumannii AYE: subsystems with one or two reactions
The model file names no subsystems; reactions are grouped by the subsystem or pathway that their identifiers have in BiGG, VMH, KEGG or MetaCyc, so a group may be only a fragment of its pathway.

1. Isochorismate pyruvate-hydrolase, EC 3.3.2.1
   H2O + Isochorismate -> Pyruvate + 2,3-Dihydroxy-2,3-dihydrobenzoate  (cytosol)
   Genes: WP_000806375.1 or WP_000026856.1 or WP_001018265.1
Subsystem: Biosynthesis of siderophore group nonribosomal peptides

1. Cyclohexanone,NADPH:oxygen oxidoreductase (6-hydroxylating 1,2-lactonizing), EC 1.14.13.22
   NADPH + O2 + H+ + Cyclohexanone -> H2O + NADP + 2-Oxepanone  (cytosol)
   Genes: WP_000256738.1 or WP_085920587.1 or WP_000483430.1 or WP_000126755.1 or WP_000020771.1
Subsystem: Caprolactam degradation

1. sn-glycerol 3-phosphate:ubiquinone-8 oxidoreductase, EC 1.1.5.3, 1.1.99.5
   Glycerol-3-phosphate + Ubiquinone-8 -> Glycerone-phosphate + Ubiquinol-8  (cytosol)
   Genes: WP_000868053.1
2. anaerobic glycerol-3-phosphate dehydrogenase, EC 1.1.5.3, 1.1.99.5
   Glycerol-3-phosphate + 2-Demethylmenaquinone 8 -> Glycerone-phosphate + 2-Demethylmenaquinol 8  (cytosol)
   Genes: WP_000868053.1
Subsystem: glycerol-3-phosphate to cytochrome bo oxidase electron transfer

1. D-arabinose-5-phosphate aldose-ketose-isomerase, EC 5.3.1.13
   D-Arabinose5-phosphate <-> D-Ribulose5-phosphate  (cytosol)
   Genes: WP_001133556.1
Subsystem: superpathway of (Kdo)2-lipid A biosynthesis

1. diphosphate phosphohydrolase, EC 3.6.1.1
   H2O + PPi -> 2 Phosphate + H+  (cytosol)
   Genes: ppa [WP_000122443.1]
Subsystem: (aminomethyl)phosphonate degradation

1. 1D-myo-Inositol 1-phosphate phosphohydrolase, EC 3.1.3.25
   H2O + Inositol 1-phosphate -> Phosphate + L-Inositol  (cytosol)
   Genes: WP_000433618.1
2. 1D-myo-Inositol 4-phosphate phosphohydrolase, EC 3.1.3.25
   H2O + Inositol 4-phosphate -> Phosphate + L-Inositol  (cytosol)
   Genes: WP_000433618.1
Subsystem: Inositol phosphate metabolism

1. lauroyl-CoA hydrolase, EC 3.1.2.2
   H2O + Lauroyl-CoA -> CoA + H+ + ddca  (cytosol)
   Genes: FQU82_RS17220 [WP_000993136.1]
Subsystem: sporopollenin precursors biosynthesis

1. (5-Glutamyl)-peptide:amino-acid 5-glutamyltransferase, EC 2.3.2.2
   L-Glutamate + L-3-Cyanoalanine <-> H2O + gamma-Glutamyl-beta-cyanoalanine  (cytosol)
   Genes: WP_001042913.1
Subsystem: Cyanoamino acid metabolism

1. (2-Aminoethyl)phosphonate:pyruvate aminotransferase, EC 2.6.1.37
   Pyruvate + Ciliatine <-> L-Alanine + Phosphonoacetaldehyde  (cytosol)
   Genes: WP_001991569.1
2. 2-Phosphonoacetaldehyde phosphonohydrolase, EC 3.11.1.1
   H2O + Phosphonoacetaldehyde -> Phosphate + H+ + Acetaldehyde  (cytosol)
   Genes: WP_000210524.1
Subsystem: Phosphonate and phosphinate metabolism

1. L-Aspartate-4-semialdehyde hydro-lyase (adding pyruvate and cyclizing), EC 4.2.1.52
   Pyruvate + L-Aspartate4-semialdehyde -> 2 H2O + H+ + Dihydrodipicolinate  (cytosol)
   Genes: dapA [WP_000193600.1]
Subsystem: L-lysine biosynthesis I

1. 2,5-Dihydro-5-oxofuran-2-acetate lyase (decyclizing), EC 5.5.1.1
   Muconolactone <-> H+ + cis,cis-Muconate  (cytosol)
   Genes: WP_001986121.1
2. 5-oxo-2,5-dihydrofuran-2-acetate delta3-delat2-isomerase, EC 5.3.3.4
   Muconolactone <-> 3-oxoadipate-enol-lactone  (cytosol)
   Genes: WP_000897235.1
Subsystem: catechol degradation to beta-ketoadipate

1. acyl-CoA:sn-glycerol-3-phosphate 1-O-acyltransferase, EC 2.3.1.15
   Glycerol-3-phosphate + strcoa -> CoA + 1-octadecanoyl-sn-glycerol 3-phosphate  (cytosol)
   Genes: WP_000045400.1
Subsystem: superpathway of phospholipid biosynthesis I (bacteria)

1. L-Arabinonate hydro-lyase, EC 4.2.1.25
   L-Arabinonate -> H2O + 2-Dehydro-3-deoxy-L-pentonate  (cytosol)
   Genes: WP_001060819.1
Subsystem: Ascorbate and aldarate metabolism

1. propanoyl-CoA:NADP+ 2-oxidoreductase, EC 1.3.1.-, 1.3.1.84
   NADPH + Acrylyl-CoA <-> NADP + Propionyl-CoA  (cytosol)
   Genes: WP_000276416.1
2. Succinate:(acceptor) oxidoreductase, EC 1.3.99.1
   Fumarate + FADH2 -> FAD + Succinate + H+  (cytosol)
   Genes: sdhD [WP_000833672.1] or sdhC [WP_001984863.1]
Subsystem: Carbon fixation pathways in prokaryotes

1. Superoxide:superoxide oxidoreductase, EC 1.15.1.1
   O2 + H2O2 -> 2 H+ + 2 O2-  (cytosol)
   Genes: sodC [WP_001143885.1] or FQU82_RS13930 [WP_000208082.1]
Subsystem: superoxide radicals degradation

1. FAD-dependent malate dehydrogenase, EC 1.1.5.4, 1.1.99.16
   L-Malate + Ubiquinone-8 -> Oxaloacetate + Ubiquinol-8  (cytosol)
   Genes: WP_000714076.1
Subsystem: TCA cycle VII (acetate-producers)

1. Trehalose-6-phosphate phosphohydrolase, EC 3.1.3.12
   H2O + Trehalose 6-phosphate -> Phosphate + TRHL  (cytosol)
   Genes: WP_001064773.1
Subsystem: Starch and sucrose metabolism

1. UDPglucose 4-epimerase, EC 5.1.3.2
   UDP-glucose <-> UDP-galactose  (cytosol)
   Genes: WP_000604793.1
Subsystem: Galactose metabolism

1. L-Proline:tRNA(Pro) ligase (AMP-forming), EC 6.1.1.15
   ATP + L-Proline + tRNA(Pro) -> PPi + AMP + 2 H+ + L-Prolyl-tRNA(Pro)  (cytosol)
   Genes: WP_001202759.1
Subsystem: Aminoacyl-tRNA biosynthesis

1. Farnesyl diphosphate:Isopentenyl diphosphate farnesyl cistransferase, EC 2.5.1.-
   Isopentenyldiphosphate + Farnesyldiphosphate -> PPi + H+ + trans,trans,cis-Geranylgeranyl diphosphate  (cytosol)
   Genes: WP_000132221.1
Subsystem: rubber biosynthesis

1. Phosphoenolpyruvate:glycerone phosphotransferase, EC 2.7.1.121
   Phosphoenolpyruvate + Glycerone <-> Pyruvate + Glycerone-phosphate  (cytosol)
   Genes: WP_000880358.1
Subsystem: glycerol degradation V

1. S-(hydroxymethyl)glutathione:NADP+ oxidoreductase, EC 1.1.1.284
   NADP + S-(Hydroxymethyl)glutathione <-> NADPH + H+ + S-Formylglutathione  (cytosol)
   Genes: WP_000842128.1 or WP_000842149.1
Subsystem: formaldehyde oxidation II (glutathione-dependent)

1. F(1)-ATPase, EC 3.6.3.14, 7.1.2.2
   ADP [cytosol] + Phosphate [cytosol] + 4 H+ [extracellular] <-> H2O [cytosol] + ATP [cytosol] + 3 H+ [cytosol]
   Genes: FQU82_RS01320 [WP_001024691.1] or atpE [WP_000424060.1] or atpB [WP_000718586.1] or (WP_000818995.1 and atpD [WP_000094481.1] and FQU82_RS01305 [WP_000084237.1] and atpG [WP_001284971.1] and FQU82_RS01345 [WP_000224542.1] and atpA [WP_001186635.1])
Subsystem: ATP biosynthesis

1. 3-hydroxy-3-(4-methylpent-3-en-1-yl)glutaryl-CoA acetate-lyase (7-methyl-3-oxooct-6-enoyl-CoA-forming), EC 4.1.3.26, 4.1.3.4
   3-Hydroxy-3-(4-methylpent-3-en-1-yl)glutaryl-CoA <-> Acetate + 7-Methyl-3-oxo-6-octenoyl-CoA  (cytosol)
   Genes: WP_001288910.1
Subsystem: Geraniol degradation

1. S-adenosyl-L-methionine:uroporphyrinogen-III C-methyltransferase, EC 2.1.1.107
   S-Adenosyl-L-methionine + UroporphyrinogenIII <-> S-Adenosyl-homocysteine + H+ + Precorrin 1  (cytosol)
   Genes: WP_000350915.1
2. S-adenosyl-L-methionine:precorrin-1 C-methyltransferase, EC 2.1.1.107
   S-Adenosyl-L-methionine + Precorrin 1 <-> S-Adenosyl-homocysteine + Precorrin 2  (cytosol)
   Genes: WP_000350915.1
Subsystem: adenosylcobalamin biosynthesis II (aerobic)

1. alanine racemase, EC 5.1.1.1
   L-Alanine <-> D-Alanine  (cytosol)
   Genes: WP_001137881.1 or WP_001248173.1
2. D-AlanineD-Alanine ligase (ADP-forming), EC 6.3.2.4
   ATP + 2 D-Alanine -> ADP + Phosphate + H+ + Ala-Ala  (cytosol)
   Genes: WP_000063665.1
Subsystem: D-Alanine metabolism

1. D-lactate dehydrogenase, EC 1.1.-.-, 1.1.2.4, 1.1.5.-
   D-Lactate + Ubiquinone-8 -> Pyruvate + Ubiquinol-8  (cytosol)
   Genes: WP_001193005.1
Subsystem: superpathway of methylglyoxal degradation

1. dihydronicotinamide adenine dinucleotide-coenzyme Q reductase, EC 1.6.5.2, 1.6.5.3, 1.6.5.9
   NADH + H+ + Ubiquinone-8 -> NAD + Ubiquinol-8  (cytosol)
   Genes: WP_000859510.1 or WP_000193153.1 or WP_000044134.1 or WP_000009381.1 or WP_001256573.1 or WP_001053074.1
2. fumarate reductase complex (i.e. FRD, involved in anaerobic respiration, repressed in aerobic respiration), EC 1.3.5.1, 1.3.99.1
   Succinate + Ubiquinone-8 <-> Fumarate + Ubiquinol-8  (cytosol)
   Genes: FQU82_RS15500 [WP_000086385.1] or sdhA [WP_000500957.1] or (sdhD [WP_000833672.1] and sdhC [WP_001984863.1])
Subsystem: aerobic respiration I (cytochrome c)

1. acetyl-CoA:acetoin O-acetyltransferase, EC 2.3.1.190
   NAD + CoA + ACTN <-> NADH + Acetyl-CoA + H+ + Acetaldehyde  (cytosol)
   Genes: WP_001133051.1 or FQU82_RS10085 [WP_001177517.1]
Subsystem: acetoin degradation

1. Stearoyl-CoA hydrolase, EC 3.1.2.2
   H2O + strcoa -> CoA + H+ + ocdca  (cytosol)
   Genes: FQU82_RS17220 [WP_000993136.1]
Subsystem: Biosynthesis of unsaturated fatty acids

1. Hg:NADP+ oxidoreductase, EC 1.16.1.1
   NADP + Hg <-> NADPH + H+ + Hg2+  (cytosol)
   Genes: WP_000209296.1
Subsystem: phenylmercury acetate degradation

1. Ferulate:CoA ligase (AMP-forming), EC 6.2.1.12, 6.2.1.34
   ATP + CoA + Ferulate -> PPi + AMP + H+ + Feruloyl-CoA  (cytosol)
   Genes: WP_170318969.1
Subsystem: Phenylpropanoid biosynthesis

1. acyl-coenzyme A ligase, EC 6.2.1.3
   ATP + CoA + ocdca -> PPi + AMP + H+ + strcoa  (cytosol)
   Genes: FQU82_RS01545 [WP_000411991.1]
2. acyl-coenzyme A ligase, EC 6.2.1.3
   ATP + CoA + Myristic acid -> PPi + AMP + H+ + Myristoyl-CoA  (cytosol)
   Genes: FQU82_RS01545 [WP_000411991.1]
Subsystem: long-chain fatty acid activation

1. 5-dehydro-D-gluconate:NADP+ 2-oxidoreductase, EC 1.1.1.-, 1.1.1.215
   NADPH + H+ + 2,5-diketo-D-gluconate <-> NADP + 5-Dehydrogluconate  (cytosol)
   Genes: WP_000758312.1
Subsystem: ketogluconate metabolism

1. UDPglucose:D-glucose-6-phosphate 1-alpha-D-glucosyltransferase, EC 2.4.1.15
   UDP-glucose + D-glucose-6-phosphate <-> UDP + Trehalose 6-phosphate  (cytosol)
   Genes: FQU82_RS04180 [WP_000040106.1]
Subsystem: trehalose biosynthesis I

1. (S)-dihydroorotate:quinone oxidoreductase, EC 1.3.3.1, 1.3.5.2
   S-Dihydroorotate + Ubiquinone-8 -> Orotate + Ubiquinol-8  (cytosol)
   Genes: FQU82_RS13125 [WP_000966986.1]
Subsystem: superpathway of histidine, purine, and pyrimidine biosynthesis

1. acyl-[acyl-carrier-protein] synthetase  (n-C10:0), EC 6.2.1.20
   ATP + Decanoate + ACP -> PPi + AMP + H+ + Decanoyl-ACP  (cytosol)
   Genes: FQU82_RS01145 [WP_001030690.1] or acpP [WP_001279871.1]
Subsystem: 9-decynoate biosynthesis

1. pyruvate carboxy-lyase (acetaldehyde-forming), EC 4.1.1.1
   Pyruvate + H+ -> CO2 + Acetaldehyde  (cytosol)
   Genes: WP_000469453.1
Subsystem: pyruvate fermentation to ethanol II

1. glycinamide ribonucleotide transformylase, EC 2.1.2.-
   ATP + Formate + GAR -> ADP + Phosphate + H+ + N-Formyl-GAR  (cytosol)
   Genes: WP_002000338.1
Subsystem: superpathway of purine nucleotides de novo biosynthesis II

1. L-2-amino-3-oxobutanoate decarboxylation (spontaneous)
   H+ + L-2-Amino-acetoacetate -> CO2 + Aminoacetone  (cytosol)
   Genes: FQU82_RS14695 [WP_000880601.1]
Subsystem: aminopropanol phosphate biosynthesis II

1. thiamin phosphate synthase, EC 2.5.1.3
   2 H+ + 4-Amino-2-methyl-5-diphosphomethylpyrimidine + (2R,5Z)-4-methyl-5-[2-(phosphonatooxy)ethylidene]-2,5-dihydro-1,3-thiazole-2-carboxylate -> CO2 + PPi + Thiamine phosphate  (cytosol)
   Genes: WP_001214806.1
Subsystem: thiamine diphosphate biosynthesis I (E. coli)

1. 4-amino-5-aminomethyl-2-methylpyrimidine aminohydrolase, EC 3.5.99.2
   H2O + H+ + (4-amino-2-methylpyrimidin-5-yl)methanaminium <-> NH3 + Toxopyrimidine  (cytosol)
   Genes: tenA [WP_000899418.1]
Subsystem: base-degraded thiamine salvage

1. thiazole synthase, EC 2.8.1.10
   2 H2O + H+ + (2R,5Z)-4-methyl-5-[2-(phosphonatooxy)ethylidene]-2,5-dihydro-1,3-thiazole-2-carboxylate + C-terminal Gly-Gly residue -> 1-deoxy-D-xylulose5-phosphate + Iminoglycine + C-terminal Gly-NH-CH(2)-C(O)SH residue  (cytosol)
   Genes: FQU82_RS13190 [WP_001154366.1]
Subsystem: thiazole biosynthesis II (aerobic bacteria)

1. rxn41683_c0
   H+ + Molybdopterin + Mo-molybdopterin <-> H2O + bis(molybdenum cofactor)  (cytosol)
   Genes: WP_001032653.1
2. rxn44539_c0, EC 2.7.7.77
   2 GTP + bis(molybdenum cofactor) <-> 2 PPi + bis(guanylyl molybdopterin) cofactor  (cytosol)
   Genes: WP_001032653.1
Subsystem: bis(guanylyl molybdenum cofactor) biosynthesis

1. L-lysine:8-amino-7-oxononanoate aminotransferase, EC 2.6.1.105
   L-Lysine + 8-Amino-7-oxononanoate <-> 7-8-Diaminononanoate + Allysine  (cytosol)
   Genes: WP_000131442.1
Subsystem: biotin biosynthesis II

1. MobA, EC 2.7.7.77
   GTP + Mo-molybdopterin <-> PPi + MGD  (cytosol)
   Genes: WP_001032653.1
Subsystem: guanylyl molybdenum cofactor biosynthesis

1. rxn42530_c0
   H2O + O2 + D-Lysine <-> NH3 + H2O2 + 2-Oxo-6-aminocaproate  (cytosol)
   Genes: WP_001258339.1
Subsystem: L-lysine degradation V

1. pyruvate:NAD+ 2-oxidoreductase (CoA-acetylating), EC 1.2.1.-, 1.2.1.M10, 1.2.4.1
   NAD + CoA + Pyruvate -> NADH + CO2 + Acetyl-CoA  (cytosol)
   Genes: WP_001166117.1 or WP_000459896.1 or aceE [WP_000896433.1]
Subsystem: pyruvate fermentation to acetate and lactate I

1. rxn43581_c0, EC 1.17.7.3
   H2O + 1-Hydroxy-2-methyl-2-butenyl 4-diphosphate + Oxidized-flavodoxins <-> 2 H+ + 2-C-methyl-D-erythritol2-4-cyclodiphosphate + Reduced-flavodoxins  (cytosol)
   Genes: ispG [WP_000572095.1]
Subsystem: methylerythritol phosphate pathway I

1. octanoyl:GcvH transferase, EC 2.3.1.181
   Octanoyl-ACP + Gcv-H <-> H+ + ACP + N(6)-octanoyl-L-lysine residue  (cytosol)
   Genes: WP_000050855.1
Subsystem: lipoate biosynthesis and incorporation III (Bacillus)

1. rxn42682_c0, EC 1.14.13.195
   NADPH + O2 + Ornithine <-> H2O + NADP + (2S)-2-azaniumyl-5-(hydroxyamino)pentanoate  (cytosol)
   Genes: WP_000717756.1 or WP_000883676.1
Subsystem: pyoverdine I biosynthesis

1. RXN-8243
   H2O2 + 2-Oxo-6-aminocaproate -> H2O + CO2 + 5-Aminopentanoate  (cytosol)
Subsystem: L-lysine degradation VII

1. heptosyltransferase I (LPS core synthesis), EC 2.4.-.-
   kdo2-lipid a + ADP-L-glycero-D-manno-heptose + 3 H+ -> heptosyl-kdo2-lipidA + ADP  (cytosol)
2. heptosyltransferase II (LPS core synthesis), EC 2.-.-.-
   ADP-L-glycero-D-manno-heptose + heptosyl-kdo2-lipidA -> ADP + heptosyl-heptosyl-kdo2-lipidA  (cytosol)
Subsystem: Lipid A-core biosynthesis (E. coli K-12)

1. pyridoxal 5'-phosphate synthase (glutamine hydrolyzing), EC 4.3.3.6
   L-Glutamine + ribose-5-phosphate + Glyceraldehyde3-phosphate -> 3 H2O + Phosphate + Pyridoxal phosphate + L-Glutamate + H+  (cytosol)
Subsystem: pyridoxal 5'-phosphate biosynthesis II

1. acetoacetyl-[acyl-carrier protein] reductase, EC 1.1.1.100
   NADPH + H+ + Acetoacetyl-ACP -> Beta-3-hydroxybutyryl-ACPs + NADP  (cytosol)
2. crotonyl-[acp] reductase, EC 1.3.1.9
   NADH + H+ + Crotonyl-ACPs -> NAD + Butyryl-ACP  (cytosol)
Subsystem: superpathway of fatty acid biosynthesis II (plant)

1. beta-hydroxybutyryl acyl carrier protein dehydrase, EC 4.2.1.58
   Beta-3-hydroxybutyryl-ACPs -> Crotonyl-ACPs + H2O  (cytosol)
Subsystem: fatty acid elongation -- saturated

1. rxn41185_c0, EC 1.2.99.-
   Glycolaldehyde + an oxidized electron carrier -> H+ + Glycolate + A(H2)  (cytosol)
Subsystem: superpathway of pentose and pentitol degradation

1. phosphate:oxaloacetate carboxy-lyase (phosphorylating), EC 4.1.1.31
   Phosphate + Oxaloacetate -> Phosphoenolpyruvate + H2CO3  (cytosol)
Subsystem: mixed acid fermentation